One subsystem of AGORA2 Campylobacter coli H9, a genome-scale metabolic model of Campylobacter coli H9, version 2.01: 16 reactions and 27 genes.

reaction | equation | compartment | EC | gene rule | PMID
O3-Acetyl-L-serine acetate-lyase (adding 3,4-dihydroxypyridin-1-yl) | 3,4-Dihydroxypyridine + O-Acetyl-L-serine ⇌ 3-(3,4-Dihydroxypyridin-1-yl)-L-alanine + Acetate + 2 H+ | cytosol | - | WP_002844980.1 | -
O3-acetyl-L-serine:pyrazole 1-(2-amino-2-carboxyethyl)transferase | O-Acetyl-L-serine + Pyrazole ⇌ Acetate + beta-Pyrazol-1-ylalanine + H+ | cytosol | - | kdsA [WP_002778320.1] | -
aspartate kinase, irreversible | L-aspartate + ATP → 4-Phospho-L-aspartate + ADP | cytosol | - | CCO94_RS03345 or (argB [WP_002781872.1] or CCO94_RS00900) | -
aspartate-semialdehyde dehydrogenase | L-Aspartate 4-semialdehyde + NADP+ + phosphate ⇌ 4-Phospho-L-aspartate + H+ + NADPH | cytosol | 1.2.1.11 | (FOC43_RS02545 [WP_002779054.1] or CCO94_RS03900) or (CCO94_RS03900 or FOC43_RS02545 [WP_002779054.1]) | -
choline dehydrogenase | Choline + NAD+ → betaine aldehyde + H+ + NADH | cytosol | 1.1.1.-, 1.1.1.1 | WP_002838717.1 or CCO94_RS05340 | -
glycine cleavage complex | S-Aminomethyldihydrolipoylprotein + 5,6,7,8-Tetrahydrofolate → Dihydrolipolprotein + 5,10-Methylenetetrahydrofolate + Ammonium | cytosol | 2.1.2.10 | WP_002845165.1 or CCO94_RS02510 | -
Glycine Hydroxymethyltransferase, Reversible | L-serine + 5,6,7,8-Tetrahydrofolate ⇌ Glycine + H2O + 5,10-Methylenetetrahydrofolate | cytosol | 2.1.2.1 | CCO94_RS06645 or WP_002844706.1 | -
homoserine dehydrogenase (NADH) | L-homoserine + NAD+ ⇌ L-Aspartate 4-semialdehyde + H+ + NADH | cytosol | 1.1.1.3 | (CCO94_RS02695 or WP_002778624.1) or (WP_002778624.1 or CCO94_RS02695) | -
homoserine dehydrogenase (NADPH) | L-homoserine + NADP+ ⇌ L-Aspartate 4-semialdehyde + H+ + NADPH | cytosol | 1.1.1.3 | (WP_002778624.1 or CCO94_RS02695) or (CCO94_RS02695 or WP_002778624.1) | -
homoserine kinase | ATP + L-homoserine → ADP + H+ + O-phosphonato-L-homoserine(2-) | cytosol | 2.7.1.39 | thrB [WP_002778656.1] or CCO94_RS02960 | -
Threonine Synthase | H2O + O-phosphonato-L-homoserine(2-) → phosphate + L-threonine | cytosol | 4.2.3.1 | CCO94_RS01630 or WP_002776726.1 | -
L-Threonine Deaminase | L-threonine → 2-Oxobutanoate + Ammonium | cytosol | 4.3.1.19 | CCO94_RS01700 | -
O-carbamoyl-L-serine ammonia-lyase (decarboxylating; pyruvate-forming) | H2O + H+ + O-Carbamoyl-L-serine ⇌ CO2 + 2 Ammonium + Pyruvate | cytosol | - | FOC43_RS08010 [WP_002778921.1] | -
3-Phospho-D-glycerateNAD+ 2-oxidoreductase | 3-Phospho-D-glycerate + NAD+ ⇌ 3-phosphonatooxypyruvate(3-) + H+ + NADH | cytosol | 1.1.1.95 | (CCO94_RS08140 or CCO94_RS04970) or WP_002793743.1 | -
Phosphoserine Transaminase | 3-phosphonatooxypyruvate(3-) + L-glutamate → 2-Oxoglutarate + O-Phospho-L-serine | cytosol | 2.6.1.52 | CCO94_RS07430 | -
Phosphoserine Phosphatase (L-Serine) | H2O + O-Phospho-L-serine → phosphate + L-serine | cytosol | 3.1.3.3 | CCO94_RS07680 or CCO94_RS06160 | -

Genes: WP_002844980.1, kdsA, FOC43_RS02545, CCO94_RS03900, CCO94_RS03345, argB, CCO94_RS00900, WP_002838717.1, CCO94_RS05340, WP_002845165.1, CCO94_RS02510, CCO94_RS06645, WP_002844706.1, CCO94_RS02695, WP_002778624.1, thrB, CCO94_RS02960, FOC43_RS08010, CCO94_RS08140, CCO94_RS04970, WP_002793743.1, CCO94_RS07430, CCO94_RS07680, CCO94_RS06160, CCO94_RS01700, CCO94_RS01630, WP_002776726.1

Subsystem: Glycine, serine, alanine, and threonine metabolism